A KEGG organism pathway
Organism: Serratia fonticola DSM 4576 (Prokaryotes > Bacteria > Enterobacteria > Serratia)
Derived from the reference map by orthology, which does not show that the pathway is active here.

Reaction sequence 1
1) Acetyl-CoA + Oxaloacetate <=> Citrate. Citrate + CoA <=> Acetyl-CoA + H2O + Oxaloacetate (R00351, EC 2.3.3.1). Catalysed by citrate synthase: gltA (WN53_15755).
2) Citrate <=> cis-Aconitate. Citrate <=> cis-Aconitate + H2O (R01325, EC 4.2.1.3). Catalysed by aconitate hydratase: WN53_22055; aconitate hydratase 2 / 2-methylisocitrate dehydratase: WN53_02875.
3) cis-Aconitate <=> Isocitrate. Isocitrate <=> cis-Aconitate + H2O (R01900, EC 4.2.1.3). Catalysed by aconitate hydratase: WN53_22055; aconitate hydratase 2 / 2-methylisocitrate dehydratase: WN53_02875.
4) Isocitrate => Glyoxylate. Isocitrate <=> Succinate + Glyoxylate (R00479, EC 4.1.3.1). Catalysed by isocitrate/methylisocitrate lyase: WN53_05610.
5) Acetyl-CoA + Glyoxylate <=> (S)-Malate. (S)-Malate + CoA <=> Acetyl-CoA + H2O + Glyoxylate (R00472, EC 2.3.3.9). Catalysed by malate synthase: WN53_05615.
6) (S)-Malate <=> Oxaloacetate. (S)-Malate + NAD+ <=> Oxaloacetate + NADH + H+ (R00342, EC 1.1.1.37). Catalysed by malate dehydrogenase: WN53_10495.

Further reactions
  Acetyl-CoA => Acetoacetyl-CoA. 2 Acetyl-CoA <=> CoA + Acetoacetyl-CoA (R00238, EC 2.3.1.9). Catalysed by acetyl-CoA C-acetyltransferase: WN53_05600, WN53_05090.
  2-Phosphoglycolate => Glycolate. 2-Phosphoglycolate + H2O <=> Glycolate + Orthophosphate (R01334, EC 3.1.3.18). Catalysed by phosphoglycolate phosphatase: WN53_06155.
  Hydrogen peroxide => Oxygen. 2 Hydrogen peroxide <=> Oxygen + 2 H2O (R00009, EC 1.11.1.6). Catalysed by catalase: WN53_25515.
  Glycine => L-Serine. 5,10-Methylenetetrahydrofolate + Glycine + H2O <=> Tetrahydrofolate + L-Serine (R00945, EC 2.1.2.1). Catalysed by glycine hydroxymethyltransferase: WN53_00845.
  Hydroxypyruvate => D-Glycerate. D-Glycerate + NAD+ <=> Hydroxypyruvate + NADH + H+ (R01388, EC 1.1.1.81). Catalysed by glyoxylate/hydroxypyruvate/2-ketogluconate reductase: WN53_08060; glyoxylate/hydroxypyruvate reductase: ghrA (WN53_22795).
  Hydroxypyruvate => D-Glycerate. D-Glycerate + NADP+ <=> Hydroxypyruvate + NADPH + H+ (R01392, EC 1.1.1.79, 1.1.1.81). Catalysed by glyoxylate/hydroxypyruvate/2-ketogluconate reductase: WN53_08060; glyoxylate/hydroxypyruvate reductase: ghrA.
  Glycine => Ammonia. Glycine + Tetrahydrofolate + NAD+ <=> 5,10-Methylenetetrahydrofolate + Ammonia + CO2 + NADH + H+ (R01221, EC 1.4.1.27). Catalysed by glycine cleavage system P protein (glycine dehydrogenase): WN53_02375; dihydrolipoyl dehydrogenase: WN53_02880, WN53_06920; glycine cleavage system T protein (aminomethyltransferase): gcvT (WN53_02385); glycine cleavage system H protein: WN53_02380.
  Glyoxylate => 2-Hydroxy-3-oxopropanoate. 2 Glyoxylate <=> 2-Hydroxy-3-oxopropanoate + CO2 (R00013, EC 4.1.1.47). Catalysed by tartronate-semialdehyde synthase: WN53_14635.
  Formate <=> CO2. Formate + NAD+ <=> H+ + CO2 + NADH (R00519, EC 1.17.1.9). Catalysed by formate dehydrogenase major subunit: WN53_08220, WN53_08225; formate dehydrogenase iron-sulfur subunit: WN53_08230; formate dehydrogenase subunit gamma: WN53_08235.
  Glycolate <=> Glyoxylate. Glycolate + NADP+ <=> Glyoxylate + NADPH + H+ (R00465, EC 1.1.1.79). Catalysed by glyoxylate/hydroxypyruvate/2-ketogluconate reductase: WN53_08060; glyoxylate/hydroxypyruvate reductase: ghrA.
  L-Glutamate => L-Glutamine. ATP + L-Glutamate + Ammonia <=> ADP + Orthophosphate + L-Glutamine (R00253, EC 6.3.1.2). Catalysed by glutamine synthetase: glnA (WN53_07560).
  Hydroxypyruvate <=> 2-Hydroxy-3-oxopropanoate (R01394, EC 5.3.1.22). Catalysed by hydroxypyruvate isomerase: WN53_14640, WN53_24845.
  D-Glycerate <=> 2-Hydroxy-3-oxopropanoate. D-Glycerate + NAD+ <=> 2-Hydroxy-3-oxopropanoate + NADH + H+ (R01745, EC 1.1.1.60). Catalysed by 2-hydroxy-3-oxopropionate reductase: garR (WN53_12375), WN53_14645.
  D-Glycerate <=> 2-Hydroxy-3-oxopropanoate. D-Glycerate + NADP+ <=> 2-Hydroxy-3-oxopropanoate + NADPH + H+ (R01747, EC 1.1.1.60). Catalysed by 2-hydroxy-3-oxopropionate reductase: garR, WN53_14645.
  D-Glycerate => 2-Phospho-D-glycerate. D-Glycerate + ATP <=> 2-Phospho-D-glycerate + ADP (R08572, EC 2.7.1.165). Catalysed by glycerate 2-kinase: WN53_14540.
  Acetate => Acetyl-CoA. ATP + Acetate + CoA <=> AMP + Diphosphate + Acetyl-CoA (R00235, EC 6.2.1.1). Catalysed by acetyl-CoA synthetase: WN53_10035.
  (R,R)-Tartaric acid <=> Oxaloacetate. (R,R)-Tartaric acid <=> Oxaloacetate + H2O (R00339, EC 4.2.1.32). Catalysed by L(+)-tartrate dehydratase alpha subunit: WN53_22895; L(+)-tartrate dehydratase beta subunit: WN53_22900.
  4-Hydroxy-2-oxoglutarate <=> Pyruvate + Glyoxylate (R00470, EC 4.1.3.42). Catalysed by 2-dehydro-3-deoxyphosphogluconate aldolase / (4S)-4-hydroxy-2-oxoglutarate aldolase: WN53_11000, WN53_22605.
  N-Formylderivatives => Formate. N-Formyl-L-glutamate + H2O <=> Formate + L-Glutamate (R00525, EC 3.5.1.68). Catalysed by N-formylglutamate deformylase: WN53_19655.
  N-Formylderivatives => Formate. 10-Formyltetrahydrofolate + H2O <=> Formate + Tetrahydrofolate (R00944, EC 3.5.1.10). Catalysed by formyltetrahydrofolate deformylase: WN53_22285.
  Ethylene glycol <=> Glycolaldehyde. Ethylene glycol + NAD+ <=> Glycolaldehyde + NADH + H+ (R01781, EC 1.1.1.77). Catalysed by lactaldehyde reductase: WN53_24680.
  N-Formylderivatives => Formate. L-Formylkynurenine + H2O <=> Formate + L-Kynurenine (R01959, EC 3.5.1.9). Catalysed by arylformamidase: WN53_20495, WN53_24285.

The pathway described above: Glyoxylate and dicarboxylate metabolism - Serratia fonticola DSM 4576
KEGG pathway sfw00630
Class: Metabolism > Carbohydrate metabolism

Modules complete in this genome
  Glyoxylate cycle (M00012)
  Glycine cleavage system (M00621)
